Citrate cycle (TCA cycle) - Histophilus somni 129PT
KEGG pathway hso00020
Organism: Histophilus somni 129PT (Prokaryotes > Bacteria > other Gammaproteobacteria > Histophilus)
The steps and any description are KEGG's general ones. This genome's genes are matched to them by orthology.
Class: Metabolism > Carbohydrate metabolism

The citrate cycle (TCA cycle, Krebs cycle) is an important aerobic pathway for the final steps of the oxidation of carbohydrates and fatty acids. The cycle starts with acetyl-CoA, the activated form of acetate, derived from glycolysis and pyruvate oxidation for carbohydrates and from beta oxidation of fatty acids. The two-carbon acetyl group in acetyl-CoA is transferred to the four-carbon compound of oxaloacetate to form the six-carbon compound of citrate. In a series of reactions two carbons in citrate are oxidized to CO2 and the reaction pathway supplies NADH for use in the oxidative phosphorylation and other metabolic processes. The pathway also supplies important precursor metabolites including 2-oxoglutarate. At the end of the cycle the remaining four-carbon part is transformed back to oxaloacetate. According to the genome sequence data, many organisms seem to lack genes for the full cycle, but contain genes for specific segments.

Citrate cycle (TCA cycle, Krebs cycle) (module M00009, complete in this genome)
1. Acetyl-CoA + Oxaloacetate <=> Citrate. Citrate + CoA <=> Acetyl-CoA + H2O + Oxaloacetate (R00351, EC 2.3.3.1). Catalysed by citrate synthase: gltA (HS_0960).
2. Citrate <=> Isocitrate. Citrate <=> cis-Aconitate + H2O (R01325, EC 4.2.1.3). Catalysed by aconitate hydratase 2 / 2-methylisocitrate dehydratase: acnB (HS_1270). Then: Isocitrate <=> cis-Aconitate + H2O (R01900, EC 4.2.1.3). Catalysed by aconitate hydratase 2 / 2-methylisocitrate dehydratase: acnB. Alternatively: Citrate <=> Isocitrate (R01324, EC 4.2.1.3). Catalysed by aconitate hydratase 2 / 2-methylisocitrate dehydratase: acnB.
3. Isocitrate => 2-Oxoglutarate. Isocitrate + NADP+ <=> Oxalosuccinate + NADPH + H+ (R01899, EC 1.1.1.42). Catalysed by isocitrate dehydrogenase: icd (HS_1641). Then: Oxalosuccinate <=> 2-Oxoglutarate + CO2 (R00268, EC 1.1.1.42). Catalysed by isocitrate dehydrogenase: icd. Alternatively: Isocitrate + NADP+ <=> 2-Oxoglutarate + CO2 + NADPH + H+ (R00267, EC 1.1.1.42). Catalysed by isocitrate dehydrogenase: icd.
4. 2-Oxoglutarate + Enzyme N6-(lipoyl)lysine => [Dihydrolipoyllysine-residue succinyltransferase] S-succinyldihydrolipoyllysine. 2-Oxoglutarate + Thiamin diphosphate <=> 3-Carboxy-1-hydroxypropyl-ThPP + CO2 (R00621, EC 1.2.4.2). Catalysed by 2-oxoglutarate dehydrogenase E1 component: sucA (HS_0959). Then: 3-Carboxy-1-hydroxypropyl-ThPP + Enzyme N6-(lipoyl)lysine <=> [Dihydrolipoyllysine-residue succinyltransferase] S-succinyldihydrolipoyllysine + Thiamin diphosphate (R03316, EC 1.2.4.2). Catalysed by 2-oxoglutarate dehydrogenase E1 component: sucA. Alternatively: 2-Oxoglutarate + Enzyme N6-(lipoyl)lysine <=> [Dihydrolipoyllysine-residue succinyltransferase] S-succinyldihydrolipoyllysine + CO2 (R01700, EC 1.2.4.2). Catalysed by 2-oxoglutarate dehydrogenase E1 component: sucA.
5. [Dihydrolipoyllysine-residue succinyltransferase] S-succinyldihydrolipoyllysine <=> Succinyl-CoA + Enzyme N6-(dihydrolipoyl)lysine. Succinyl-CoA + Enzyme N6-(dihydrolipoyl)lysine <=> CoA + [Dihydrolipoyllysine-residue succinyltransferase] S-succinyldihydrolipoyllysine (R02570, EC 2.3.1.61). Catalysed by 2-oxoglutarate dehydrogenase E2 component (dihydrolipoamide succinyltransferase): sucB (HS_0958).
6. Enzyme N6-(dihydrolipoyl)lysine <=> Enzyme N6-(lipoyl)lysine. Enzyme N6-(dihydrolipoyl)lysine + NAD+ <=> Enzyme N6-(lipoyl)lysine + NADH + H+ (R07618, EC 1.8.1.4). Catalysed by dihydrolipoyl dehydrogenase: lpdA (HS_1093).
7. Succinyl-CoA <=> Succinate. ATP + Succinate + CoA <=> ADP + Orthophosphate + Succinyl-CoA (R00405, EC 6.2.1.5). Catalysed by succinyl-CoA synthetase alpha subunit: sucD (HS_0956); succinyl-CoA synthetase beta subunit: sucC (HS_0957).
8. Succinate <=> Fumarate. Quinone + Succinate <=> Hydroquinone + Fumarate (R02164, EC 1.3.5.1). Catalysed by succinate dehydrogenase flavoprotein subunit: frdA (HS_1277); succinate dehydrogenase iron-sulfur subunit: frdB (HS_1278); succinate dehydrogenase subunit C: frdC (HS_1279); succinate dehydrogenase subunit D: frdD (HS_1280).
9. Fumarate <=> (S)-Malate. (S)-Malate <=> Fumarate + H2O (R01082, EC 4.2.1.2). Catalysed by fumarate hydratase, class II: fumC (HS_1102).
10. (S)-Malate <=> Oxaloacetate. (S)-Malate + NAD+ <=> Oxaloacetate + NADH + H+ (R00342, EC 1.1.1.37). Catalysed by malate dehydrogenase: mdh (HS_1055).

Pyruvate oxidation, pyruvate => acetyl-CoA (module M00307, complete in this genome)
1. Pyruvate + Thiamin diphosphate => 2-(alpha-Hydroxyethyl)thiamine diphosphate. Pyruvate + Thiamin diphosphate <=> 2-(alpha-Hydroxyethyl)thiamine diphosphate + CO2 (R00014, EC 1.2.4.1). Catalysed by pyruvate dehydrogenase E1 component: aceE (HS_1095).
2. 2-(alpha-Hydroxyethyl)thiamine diphosphate + Enzyme N6-(lipoyl)lysine <=> [Dihydrolipoyllysine-residue acetyltransferase] S-acetyldihydrolipoyllysine + Thiamin diphosphate (R03270, EC 1.2.4.1). Catalysed by pyruvate dehydrogenase E1 component: aceE.
3. [Dihydrolipoyllysine-residue acetyltransferase] S-acetyldihydrolipoyllysine <=> Acetyl-CoA + Enzyme N6-(dihydrolipoyl)lysine. Acetyl-CoA + Enzyme N6-(dihydrolipoyl)lysine <=> CoA + [Dihydrolipoyllysine-residue acetyltransferase] S-acetyldihydrolipoyllysine (R02569, EC 2.3.1.12). Catalysed by pyruvate dehydrogenase E2 component (dihydrolipoyllysine-residue acetyltransferase): aceF (HS_1094).
  Alternative to steps 1-3: Pyruvate => Acetyl-CoA. Pyruvate + CoA + NAD+ <=> Acetyl-CoA + CO2 + NADH + H+ (R00209, EC 1.2.1.104). Catalysed by pyruvate dehydrogenase E1 component: aceE; dihydrolipoyl dehydrogenase: lpdA; pyruvate dehydrogenase E2 component (dihydrolipoyllysine-residue acetyltransferase): aceF.
4. Enzyme N6-(dihydrolipoyl)lysine <=> Enzyme N6-(lipoyl)lysine. Reaction R07618 (lpdA), as in step 6 of module M00009.

Further reactions
  Oxaloacetate => Phosphoenolpyruvate. ATP + Oxaloacetate <=> ADP + Phosphoenolpyruvate + CO2 (R00341, EC 4.1.1.49). Catalysed by phosphoenolpyruvate carboxykinase (ATP): pckA (HS_1628).

Modules complete in this genome
  Citrate cycle, first carbon oxidation, oxaloacetate => 2-oxoglutarate (M00010)
  Citrate cycle, second carbon oxidation, 2-oxoglutarate => oxaloacetate (M00011)
  Gluconeogenesis, oxaloacetate => fructose-6P (M00003)
  Citrate cycle (TCA cycle, Krebs cycle) (M00009)
  Pyruvate oxidation, pyruvate => acetyl-CoA (M00307)
